One subsystem of 360115.5 (emmamglass/PATHGENN), a genome-scale metabolic model of Coxiella burnetii RSA 331: 14 reactions and 18 genes.
The model file names no subsystems; reactions are grouped by the subsystem or pathway that their identifiers have in BiGG, VMH, KEGG or MetaCyc, so a group may be only a fragment of its pathway.
Identifiers like cbs:COXBURSA331_A1445 are KEGG genes, often of other species, which seem to stand in for this genome's matching genes.

1. Rxnbwi-19.X, EC 2.7.1.23
   ATP + NAD <-> NADP + ADP + H+  (cytosol)
   Genes: cbs:COXBURSA331_A1445

2. Nad(P)(+) Transhydrogenase (B-Specific), EC 1.6.1.1, 1.6.1.2, 1.6.1.3
   NAD + NADPH <-> NADH + NADP  (cytosol)
   Genes: cbu:CBU_1957 or cbu:CBU_1956 or cbs:COXBURSA331_A2158

3. L-Aspartate Oxidase, EC 1.4.3.16
   O2 + L-Aspartate -> Iminoaspartate + H2O2  (cytosol)
   Genes: cbu:CBU_0101

4. Quinolinate Synthase, EC 2.5.1.72
   Glycerone-phosphate + Iminoaspartate -> 2 H2O + Phosphate + H+ + Quinolinate  (cytosol)
   Genes: saga:M5M_19155 or cbu:CBU_0588

5. NAD diphosphatase, EC 3.6.1.22, 3.6.1.9
   H2O + NAD -> AMP + 2 H+ + Nicotinamide ribonucleotide  (cytosol)
   Genes: cbu:CBU_0954

6. Atp:Nicotinamide-Nucleotide Adenylyltransferase, Nucleus, EC 2.7.7.1, 2.7.7.18
   Nicotinamide ribonucleotide + ATP <-> NAD + PPi  (cytosol)
   Genes: cbs:COXBURSA331_A0670 or bbat:Bdt_3714

7. Nicotinamide ribonucleotide phosphohydrolase, EC 3.1.3.5
   H2O + Nicotinamide ribonucleotide <-> N-Ribosylnicotinamide + Phosphate  (cytosol)
   Genes: cbu:CBU_1671 or bana:BARAN1_0251 or cbs:COXBURSA331_A1377

8. Nicotinamide-D-ribonucleotide amidohydrolase, EC 3.5.1.42
   H2O + Nicotinamide ribonucleotide <-> NH3 + Nicotinate ribonucleotide  (cytosol)
   Genes: cbu:CBU_1055

9. Atp:Nicotinamide-Nucleotide Adenylyltransferase, Nucleus, EC 2.7.7.1, 2.7.7.18
   ATP + Nicotinate ribonucleotide -> Deamido-NAD + PPi  (cytosol)
   Genes: cbs:COXBURSA331_A0670 or bbat:Bdt_3714

10. Deamino-NAD+ nucleotidohydrolase, EC 3.6.1.22, 3.6.1.9
   H2O + Deamido-NAD <-> AMP + 2 H+ + Nicotinate ribonucleotide  (cytosol)
   Genes: cbu:CBU_0954

11. Nicotinate Phosphoribosyltransferase, EC 2.4.2.11
   PPi + Nicotinate ribonucleotide <-> Niacin + PRPP  (cytosol)
   Genes: cbs:COXBURSA331_A0907 or aaxa:NCTC10138_01451

12. Nicotinamidase, EC 3.5.1.19, 3.5.1.4
   Nicotinamide + H2O <-> NH3 + Niacin  (cytosol)
   Genes: cbs:COXBURSA331_A0906

13. Nicotinate D-ribonucleotide phosphohydrolase, EC 3.1.3.5
   H2O + Nicotinate ribonucleotide -> Nicotinate D-ribonucleoside + Phosphate  (cytosol)
   Genes: cbu:CBU_1671 or bana:BARAN1_0251 or cbs:COXBURSA331_A1377

14. Nad(+) Synthase (Glutamine-Hydrolysing), EC 6.3.5.1
   H2O + ATP + L-Glutamine + Deamido-NAD -> NAD + PPi + AMP + L-Glutamate + 2 H+  (cytosol)
   Genes: cbs:COXBURSA331_A1093

Genes: cbs:COXBURSA331_A1445, cbu:CBU_1957, cbu:CBU_1956, cbs:COXBURSA331_A2158, cbs:COXBURSA331_A0670, bbat:Bdt_3714, cbs:COXBURSA331_A0907, aaxa:NCTC10138_01451, cbu:CBU_0101, cbu:CBU_1671, bana:BARAN1_0251, cbs:COXBURSA331_A1377, cbu:CBU_0954, saga:M5M_19155, cbu:CBU_0588, cbu:CBU_1055, cbs:COXBURSA331_A1093, cbs:COXBURSA331_A0906

Subsystem: Nicotinate and nicotinamide metabolism